Cardiolipin Biosynthesis CL(10:0/19:0/i-19:0/23:0) (SMP0178931)

Organism: Homo sapiens
Category: Metabolic

Description:
Cardiolipin (CL) is an important component of the inner mitochondrial membrane where it constitutes about 20% of the total lipid composition. It is essential for the optimal function of numerous enzymes that are involved in mitochondrial energy metabolism (Wikipedia). Cardiolipin biosynthesis occurs mainly in the mitochondria, but there also exists an alternative synthesis route for CDP-diacylglycerol that takes place in the endoplasmic reticulum. This second route may supplement this pathway. All membrane-localized enzymes are coloured dark green in the image. First, dihydroxyacetone phosphate (or glycerone phosphate) from glycolysis is used by the cytosolic enzyme glycerol-3-phosphate dehydrogenase [NAD(+)] to synthesize sn-glycerol 3-phosphate. Second, the mitochondrial outer membrane enzyme glycerol-3-phosphate acyltransferase esterifies an acyl-group to the sn-1 position of sn-glycerol 3-phosphate to form 1-acyl-sn-glycerol 3-phosphate (lysophosphatidic acid or LPA). Third, the enzyme 1-acyl-sn-glycerol-3-phosphate acyltransferase converts LPA into phosphatidic acid (PA or 1,2-diacyl-sn-glycerol 3-phosphate) by esterifying an acyl-group to the sn-2 position of the glycerol backbone. PA is then transferred to the inner mitochondrial membrane to continue cardiolipin synthesis. Fourth, magnesium-dependent phosphatidate cytidylyltransferase catalyzes the conversion of PA into CDP-diacylglycerol. Fifth, CDP-diacylglycerol--glycerol-3-phosphate 3-phosphatidyltransferase synthesizes phosphatidylglycerophosphate (PGP). Sixth, phosphatidylglycerophosphatase and protein-tyrosine phosphatase dephosphorylates PGP to form phosphatidylglycerol (PG). Last, cardiolipin synthase catalyzes the synthesis of cardiolipin by transferring a phosphatidyl group from a second CDP-diacylglycerol to PG. It requires a divalent metal cation cofactor.

References:
PMID 16678169, PMID 21173190, PMID 22409430, PMID 16460752, PMID 24549054, PMID 7772607, PMID 14702039, PMID 17974005